One subsystem of EMBL GEMs Actinomyces johnsonii F0542, a genome-scale metabolic model of Actinomyces johnsonii F0542: 10 reactions and 4 genes.
The model file names no subsystems; reactions are grouped by the subsystem or pathway that their identifiers have in BiGG, VMH, KEGG or MetaCyc, so a group may be only a fragment of its pathway.

- 2 Acetyl-CoA <=> Acetoacetyl-CoA + Coenzyme A in the cytosol. Acetyl-CoA C-acetyltransferase (EC 2.3.1.9), no gene assigned.
- Acetyl-CoA + Hexanoyl-CoA (n-C6:0CoA) <=> 3-Oxooctanoyl-CoA + Coenzyme A in the cytosol. Acetyl-CoA C-acyltransferase (hexanoyl-CoA) (r) (EC 2.3.1.9), no gene assigned.
- Acetyl-CoA + Dodecanoyl-CoA (n-C12:0CoA) <=> 3-Oxotetradecanoyl-CoA + Coenzyme A in the cytosol. Acetyl-CoA C-acyltransferase (dodecanoyl-CoA) (r) (EC 2.3.1.9), no gene assigned.
- Acetyl-CoA + ATP + Bicarbonate => ADP + H+ + Malonyl-CoA + Phosphate in the cytosol. Acetyl-CoA carboxylase (EC 6.4.1.2), no gene assigned.
- Acyl carrier protein + Malonyl-CoA <=> Coenzyme A + Malonyl-[acyl-carrier protein] in the cytosol. Malonyl-CoA-ACP transacylase (EC 2.3.1.86), encoded by WP_051263535.1 or (WP_009233155.1 and WP_051263535.1).
- Acetoacetyl-ACP + 20 H+ + 6 Malonyl-[acyl-carrier protein] + 14 Nicotinamide adenine dinucleotide phosphate - reduced => 6 Acyl carrier protein + 6 CO2 + 7 H2O + 14 Nicotinamide adenine dinucleotide phosphate + Palmitoyl-ACP (n-C16:0ACP) in the cytosol. Fatty acid biosynthesis (n-C16:0), no gene assigned.
- Acyl carrier protein + Acetyl-CoA <=> Acetyl-ACP + Coenzyme A in the cytosol. Acetyl-CoA ACP transacylase (EC 2.3.1.86), encoded by WP_021609214.1.
- Acetyl-ACP + H+ + Malonyl-[acyl-carrier protein] => Acyl carrier protein + Acetoacetyl-ACP + CO2 in the cytosol. Beta-ketoacyl-ACP synthase (EC 2.3.1.86), encoded by WP_021609214.1 or WP_034473284.1.
- Acetyl-CoA + H+ + Malonyl-[acyl-carrier protein] => Acetoacetyl-ACP + CO2 + Coenzyme A in the cytosol. Beta-ketoacyl-ACP synthase (2) (EC 2.3.1.180), encoded by WP_021609214.1.
- H+ + Malonyl-[acyl-carrier protein] => Acetyl-ACP + CO2 in the cytosol. Malonyl-ACP decarboxylase (EC 4.1.1.87), encoded by WP_021609214.1 or WP_034473284.1.

Genes: WP_021609214.1, WP_034473284.1, WP_051263535.1, WP_009233155.1

Subsystem: Membrane Lipid Metabolism